Pathway: 2-Oxocarboxylic acid metabolism - Ligilactobacillus salivarius UCC118
KEGG pathway lsl01210
Organism: Ligilactobacillus salivarius UCC118 (Prokaryotes > Bacteria > Bacilli > Ligilactobacillus)
The steps and any description are KEGG's general ones. This genome's genes are matched to them by orthology.
Class: Pathway map

Reactions
  Pyruvate => (S)-2-Acetolactate. (S)-2-Acetolactate + CO2 <=> 2 Pyruvate (R00226, EC 2.2.1.6). Catalysed by acetolactate synthase I/II/III large subunit: LSL_0186.
  3-Methyl-2-oxobutanoic acid <=> L-Valine. L-Valine + 2-Oxoglutarate <=> 3-Methyl-2-oxobutanoic acid + L-Glutamate (R01214, EC 2.6.1.42). Catalysed by branched-chain amino acid aminotransferase: ilvE (LSL_0063).
  2-Oxobutanoate => (S)-2-Aceto-2-hydroxybutanoate. Pyruvate + 2-Oxobutanoate <=> (S)-2-Aceto-2-hydroxybutanoate + CO2 (R08648, EC 2.2.1.6). Catalysed by acetolactate synthase I/II/III large subunit: LSL_0186.
  (S)-3-Methyl-2-oxopentanoic acid <=> L-Isoleucine. L-Isoleucine + 2-Oxoglutarate <=> (S)-3-Methyl-2-oxopentanoic acid + L-Glutamate (R02199, EC 2.6.1.42). Catalysed by branched-chain amino acid aminotransferase: ilvE.
  L-Aspartate => 4-Phospho-L-aspartate. ATP + L-Aspartate <=> ADP + 4-Phospho-L-aspartate (R00480, EC 2.7.2.4). Catalysed by aspartate kinase: lysC (LSL_1058).
  4-Phospho-L-aspartate => L-Aspartate 4-semialdehyde. L-Aspartate 4-semialdehyde + Orthophosphate + NADP+ <=> 4-Phospho-L-aspartate + NADPH + H+ (R02291, EC 1.2.1.11). Catalysed by aspartate-semialdehyde dehydrogenase: asd (LSL_0313).
  2-Oxoglutarate => Succinyl-CoA. 2-Oxoglutarate + CoA + NAD+ <=> Succinyl-CoA + CO2 + NADH + H+ (R08549, EC 1.2.1.105). Catalysed by dihydrolipoyl dehydrogenase: lpd (LSL_0156).
  2-Oxoadipate => Glutaryl-CoA. 2-Oxoadipate + CoA + NAD+ <=> Glutaryl-CoA + CO2 + NADH + H+ (R01933, EC 1.2.1.-). Catalysed by dihydrolipoyl dehydrogenase: lpd.
  Pyruvate => Acetyl-CoA. Pyruvate + CoA + NAD+ <=> Acetyl-CoA + CO2 + NADH + H+ (R00209, EC 1.2.1.104). Catalysed by pyruvate dehydrogenase E1 component subunit alpha: acoA (LSL_0153); pyruvate dehydrogenase E1 component subunit beta: acoB (LSL_0154); dihydrolipoyl dehydrogenase: lpd; pyruvate dehydrogenase E2 component (dihydrolipoyllysine-residue acetyltransferase): aceF (LSL_0155).
  (S)-2-Acetolactate => (R)-Acetoin. (S)-2-Acetolactate <=> (R)-Acetoin + CO2 (R02948, EC 4.1.1.5). Catalysed by acetolactate decarboxylase: alsD (LSL_0187).
  3-Methyl-2-oxobutanoic acid => 2-Methylpropanoyl-CoA. 3-Methyl-2-oxobutanoic acid + CoA + NAD+ <=> 2-Methylpropanoyl-CoA + CO2 + NADH + H+ (R01210, EC 1.2.1.25). Catalysed by dihydrolipoyl dehydrogenase: lpd.
  2-Oxobutanoate <=> (S)-2-Aminobutanoate. (S)-2-Aminobutanoate + 2-Oxoglutarate <=> 2-Oxobutanoate + L-Glutamate (R10991, EC 2.6.1.42). Catalysed by branched-chain amino acid aminotransferase: ilvE.
  (S)-3-Methyl-2-oxopentanoic acid => (S)-2-Methylbutanoyl-CoA. (S)-3-Methyl-2-oxopentanoic acid + CoA + NAD+ <=> (S)-2-Methylbutanoyl-CoA + CO2 + NADH + H+ (R03171, EC 1.2.1.25). Catalysed by dihydrolipoyl dehydrogenase: lpd.
  4-Methyl-2-oxopentanoate <=> L-Leucine. L-Leucine + 2-Oxoglutarate <=> 4-Methyl-2-oxopentanoate + L-Glutamate (R01090, EC 2.6.1.42). Catalysed by branched-chain amino acid aminotransferase: ilvE.
  4-Methyl-2-oxopentanoate => 3-Methylbutanoyl-CoA. 4-Methyl-2-oxopentanoate + CoA + NAD+ <=> 3-Methylbutanoyl-CoA + CO2 + NADH + H+ (R01651, EC 1.2.1.25). Catalysed by dihydrolipoyl dehydrogenase: lpd.
  Links 2-Oxo-5-methylthiopentanoic acid and Homomethionine. 2-Oxo-5-methylthiopentanoic acid + L-Amino acid <=> Homomethionine + 2-Oxo acid (R08622, EC 2.6.1.-). Catalysed by branched-chain amino acid aminotransferase: ilvE.
  Links 2-Oxo-6-methylthiohexanoic acid and Dihomomethionine. 2-Oxo-6-methylthiohexanoic acid + L-Amino acid <=> Dihomomethionine + 2-Oxo acid (R08626, EC 2.6.1.-). Catalysed by branched-chain amino acid aminotransferase: ilvE.

Modules complete in this genome
  Pyruvate oxidation, pyruvate => acetyl-CoA (M00307)
